Alternate Carbon Metabolism in an organism or community that the file does not name
Subsystem of Skeletal Muscle ['T3(81360)'] (ACabbia/tissueModels-distance), a genome-scale metabolic model of an organism or community that the file does not name. It holds 23 reactions and 45 genes.
The model file names no subsystems; reactions are grouped by the subsystem or pathway that their identifiers have in BiGG, VMH, KEGG or MetaCyc, so a group may be only a fragment of its pathway.

1. acetate-CoA ligase (ADP-forming) (ACCOAL), EC 6.2.1.13
   ATP(4-) + coenzyme A(4-) + propionate => ADP(3-) + hydrogenphosphate + propionyl-CoA(4-)  (cytoplasm)
   Genes: HGNC:15814

2. N-acetylglucosamine-6-phosphate deacetylase (AGDC), EC 3.5.1.25
   N-acetyl-D-glucosamine 6-phosphate(2-) + water => acetate + D-glucosamine 6-phosphate  (cytoplasm)
   Genes: HGNC:24262

3. glucosamine-6-phosphate deaminase (G6PDA), EC 3.5.99.6
   D-glucosamine 6-phosphate + water => D-fructose 6-phosphate(2-) + ammonium  (cytoplasm)
   Genes: HGNC:21526 or HGNC:4417

4. mannose-6-phosphate isomerase (MAN6PI), EC 5.3.1.8
   D-mannose 6-phosphate <=> D-fructose 6-phosphate(2-)  (cytoplasm)
   Genes: HGNC:7216

5. alcohol dehydrogenase (methanol) (ALCD1), EC 1.1.1.244
   methanol + NAD(1-) <=> formaldehyde + proton + NADH(2-)  (cytoplasm)
   Genes: HGNC:16354 or (HGNC:249 and HGNC:250) or (HGNC:249 and HGNC:251) or HGNC:249 or (HGNC:250 and HGNC:251) or HGNC:250 or HGNC:251 or HGNC:252 or HGNC:253 or HGNC:255 or HGNC:256 or HGNC:28697

6. N-acetyl-D-mannosamine kinase (AMANK), EC 2.7.1.60
   aldehydo-N-acetyl-D-mannosamine + ATP(4-) => N-acetyl-D-mannosamine 6-phosphate(2-) + ADP(3-) + proton  (cytoplasm)
   Genes: HGNC:17174 or HGNC:23657

7. Deoxyribokinase (DRBK), EC 2.7.1.15
   ATP(4-) + 2-deoxy-D-ribose => 2-deoxy-D-ribose 5-phosphate(2-) + ADP(3-) + proton  (cytoplasm)
   Genes: HGNC:30325

8. deoxyribose-phosphate aldolase (DRPA), EC 4.1.2.4
   2-deoxy-D-ribose 5-phosphate(2-) => acetaldehyde + glyceraldehyde 3-phosphate(2-)  (cytoplasm)
   Genes: HGNC:24269

9. aldehyde dehydrogenase (acetaldehyde, NAD) (ALDD2x), EC 1.2.1.3, 1.2.1.5
   acetaldehyde + water + NAD(1-) => acetate + 2 proton + NADH(2-)  (cytoplasm)
   Genes: HGNC:15472 or HGNC:402 or HGNC:403 or HGNC:405 or HGNC:407 or HGNC:409 or HGNC:410 or HGNC:411 or HGNC:412 or HGNC:877

10. aldehyde dehydrogenase (acetaldehyde, NADP) (ALDD2y), EC 1.2.1.-, 1.2.1.4, 1.2.1.5
   acetaldehyde + water + NADP(3-) => acetate + 2 proton + NADPH(4-)  (cytoplasm)
   Genes: HGNC:15472 or HGNC:403 or HGNC:405 or HGNC:407 or HGNC:410 or HGNC:411 or HGNC:412

11. Hydroxypyruvate reductase (NADPH) (HPYRRy), EC 1.1.1, 1.1.1.79, 1.1.1.81
   proton + 3-hydroxypyruvate + NADPH(4-) => D-glycerate + NADP(3-)  (cytoplasm)
   Genes: HGNC:4570

12. Propane-1,2-diol:NADP+ 1-oxidoreductase (PPDOy), EC 1.1.1
   proton + (R)-lactaldehyde + NADPH(4-) => (R)-propane-1,2-diol + NADP(3-)  (cytoplasm)
   Genes: HGNC:380 or HGNC:381 or HGNC:389

13. glycerol kinase (GLYK), EC 2.7.1.30
   ATP(4-) + glycerol => ADP(3-) + sn-glycerol 3-phosphate(2-) + proton  (cytoplasm)
   Genes: HGNC:4289 or HGNC:4291

14. hexokinase (D-mannose:ATP) (HEX4), EC 2.7.1.1, 2.7.1.7
   ATP(4-) + D-mannose => ADP(3-) + proton + D-mannose 6-phosphate  (cytoplasm)
   Genes: HGNC:23302 or HGNC:4195 or HGNC:4922 or HGNC:4923 or HGNC:4925

15. phosphomannomutase (PMANM), EC 5.4.2.8
   D-mannose 1-phosphate <=> D-mannose 6-phosphate  (cytoplasm)
   Genes: HGNC:8906 or HGNC:9114 or HGNC:9115

16. hexokinase (D-fructose:ATP) (HEX7), EC 2.7.1.1, 2.7.1.4
   ATP(4-) + D-fructose => ADP(3-) + D-fructose 6-phosphate(2-) + proton  (cytoplasm)
   Genes: HGNC:23302 or HGNC:4195 or HGNC:4922 or HGNC:4923 or HGNC:4925

17. lactaldehyde dehydrogenase (LCADi), EC 1.2.1.22
   water + (S)-lactaldehyde + NAD(1-) => 2 proton + (S)-lactate + NADH(2-)  (cytoplasm)
   Genes: HGNC:15472 or HGNC:402 or HGNC:403 or HGNC:405 or HGNC:409 or HGNC:410 or HGNC:411 or HGNC:412 or HGNC:877

18. phenylacetate-CoA ligase (PACCOAL), EC 6.2.1.30
   ATP(4-) + coenzyme A(4-) + phenylacetate => AMP(2-) + phenylacetyl-CoA(4-) + diphosphate(3-)  (cytoplasm)

19. phosphopentomutase (PPM), EC 5.4.2, 5.4.2.2, 5.4.2.7
   alpha-D-ribose 1-phosphate(2-) <=> alpha-D-ribofuranose 5-phosphate  (cytoplasm)
   Genes: HGNC:8905 or HGNC:8906

20. ribokinase (RBK), EC 2.7.1.15
   ATP(4-) + D-ribose => ADP(3-) + proton + alpha-D-ribofuranose 5-phosphate  (cytoplasm)
   Genes: HGNC:30325

21. UDPglucose 4-epimerase (UDPG4E), EC 5.1.3.2
   UDP-D-glucose(2-) <=> UDP-D-galactose(2-)  (cytoplasm)
   Genes: HGNC:4116

22. UDPglucose--hexose-1-phosphate uridylyltransferase (UGLT), EC 2.7.7.12
   alpha-D-galactose 1-phosphate(2-) + UDP-D-glucose(2-) <=> alpha-D-glucose 1-phosphate(2-) + UDP-D-galactose(2-)  (cytoplasm)
   Genes: HGNC:4135

23. phosphoglucomutase (PGMT), EC 5.4.2.2, 5.4.2.5, 5.4.2.8
   alpha-D-glucose 1-phosphate(2-) <=> D-glucopyranose 6-phosphate(2-)  (cytoplasm)
   Genes: HGNC:8905 or HGNC:8906